# Xylene degradation - Cellulomonas sp. NTE-D12
KEGG pathway celn00622
Organism: Cellulomonas sp. NTE-D12 (Prokaryotes > Bacteria > Actinomycetota > Cellulomonas)
The steps and any description are KEGG's general ones. This genome's genes are matched to them by orthology.
Only part of this genome's gene assignments is listed here.
Class: Metabolism > Xenobiotics biodegradation and metabolism

Reactions:
- 4-Methylcatechol => 2-Hydroxy-5-methyl-cis,cis-muconic semialdehyde. 4-Methylcatechol + Oxygen <=> 2-Hydroxy-5-methyl-cis,cis-muconic semialdehyde (R05295, EC 1.13.11.2). Catalysed by catechol 2,3-dioxygenase: CELD12_13170.
- 2,3-Dihydroxytoluene => 2-Hydroxy-6-keto-2,4-heptadienoate. 2,3-Dihydroxytoluene + Oxygen <=> 2-Hydroxy-6-keto-2,4-heptadienoate (R04089, EC 1.13.11.2). Catalysed by catechol 2,3-dioxygenase: CELD12_13170.
